One subsystem of Path2Models BMID000000140714, a genome-scale metabolic model of Pseudomonas syringae pv. syringae (strain B728a): 29 reactions and 32 genes.
The model assigns no subsystems; reactions are grouped by the KEGG pathway of their KEGG reaction, so a group may be only a fragment of its pathway. Arrows are two-way because the pipeline did not curate directions.

- H(+) + NADH(2-) + folate <=> dihydrofolate(2-) + NAD(+) in the intracellular. dihydrofolate:NAD+ oxidoreductase (EC 1.5.1.3), encoded by Psyr_4737.
- H(+) + NADH(2-) + dihydrofolate(2-) <=> (6S)-5,6,7,8-tetrahydrofolate + NAD(+) in the intracellular. 5,6,7,8-tetrahydrofolate:NAD+ oxidoreductase (EC 1.5.1.3), encoded by Psyr_1021 or Psyr_4737.
- 2 H(+) + 2 NADH(2-) + folate <=> (6S)-5,6,7,8-tetrahydrofolate + 2 NAD(+) in the intracellular. 5,6,7,8-tetrahydrofolate:NAD+ oxidoreductase (EC 1.5.1.3), encoded by Psyr_4737.
- H(+) + dihydrofolate(2-) + NADPH <=> NADP(+) + (6S)-5,6,7,8-tetrahydrofolate in the intracellular. 5,6,7,8-tetrahydrofolate:NADP+ oxidoreductase (EC 1.5.1.3), encoded by Psyr_1021 or Psyr_4737 or MetaCyc_GJ94_4812_MONOMER.
- H(+) + NADPH + folate <=> dihydrofolate(2-) + NADP(+) in the intracellular. dihydrofolate:NADP+ oxidoreductase (EC 1.5.1.3), encoded by Psyr_4737.
- H(+) + dihydrofolate(2-) + ADP + phosphate <=> ATP + L-glutamate + 7,8-dihydropteroate in the intracellular. 7,8-dihydropteroate:L-glutamate ligase (ADP-forming) (EC 6.3.2.12, 6.3.2.17), encoded by Psyr_1665 or MetaCyc_GJ94_1692_MONOMER.
- 2-Amino-4-hydroxy-6-hydroxymethyl-7,8-dihydropteridine diphosphate + 4-aminobenzoate <=> diphosphate(3-) + 7,8-dihydropteroate in the intracellular. 2-amino-4-hydroxy-6-hydroxymethyl-7,8-dihydropteridine-diphosphate:4-aminobenzoate 2-amino-4-hydroxydihydropteridine-6-methenyltransferase (EC 2.5.1.15), encoded by Psyr_4186 or MetaCyc_GJ94_4250_MONOMER.
- H2O + 7,8-dihydropteroate <=> 4-aminobenzoate + 2-amino-6-(hydroxymethyl)-7,8-dihydropteridin-4-ol in the intracellular. 2-amino-4-hydroxy-6-hydroxymethyl-7,8-dihydropteridine:4-aminobenzoate 2-amino-4-hydroxydihydropteridine-6-methenyltransferase (EC 2.5.1.15), encoded by Psyr_4186.
- H(+) + 2-Amino-4-hydroxy-6-hydroxymethyl-7,8-dihydropteridine diphosphate + AMP <=> ATP + 2-amino-6-(hydroxymethyl)-7,8-dihydropteridin-4-ol in the intracellular. ATP:2-amino-4-hydroxy-6-hydroxymethyl-7,8-dihydropteridine 6'-pyrophosphotransferase (EC 2.7.6.3), encoded by Psyr_0829 or Psyr_4635 or MetaCyc_GJ94_4709_MONOMER or MetaCyc_GJ94_841_MONOMER.
- 7,8-dihydroneopterin <=> glycolaldehyde + 2-amino-6-(hydroxymethyl)-7,8-dihydropteridin-4-ol in the intracellular. 2-amino-4-hydroxy-6-(D-erythro-1,2,3-trihydroxypropyl)-7,8-dihydropteridine glycolaldehyde-lyase (EC 4.1.2.25), encoded by Psyr_4636 or MetaCyc_GJ94_4710_MONOMER.
- H(+) + pyruvate + 4-aminobenzoate <=> 4-amino-4-deoxychorismate(1-) in the intracellular. 4-amino-4-deoxychorismate pyruvate-lyase (EC 4.1.3.38), encoded by Psyr_1650 or MetaCyc_GJ94_1677_MONOMER.
- chorismate(2-) + L-glutamine zwitterion <=> 4-amino-4-deoxychorismate(1-) + L-glutamate in the intracellular. chorismate:L-glutamine aminotransferase (EC 2.6.1.85), encoded by Psyr_2080 or MetaCyc_GJ94_2748_MONOMER or MetaCyc_GJ94_2119_MONOMER.
- Tetrahydrofolyl-[Glu](n) + ATP + L-glutamate <=> Tetrahydrofolyl-[Glu](n) + ADP + phosphate in the intracellular. Tetrahydrofolyl-[Glu](n):L-glutamate gamma-ligase (ADP-forming) (EC 6.3.2.17), encoded by Psyr_1665.
- ATP + (6S)-5,6,7,8-tetrahydrofolate + L-glutamate <=> a tetrahydrofolate-glutamate + ADP + phosphate in the intracellular. Tetrahydrofolate:L-glutamate gamma-ligase (ADP-forming) (EC 6.3.2.17), encoded by Psyr_1665.
- H2O + GTP <=> diphosphate(3-) + cyclic pyranopterin monophosphate hydrate in the intracellular. GTP 8,9-lyase (cyclic pyranopterin monophosphate-forming) (EC 4.1.99.18), encoded by Psyr_1067 or Psyr_2327.
- cyclic pyranopterin monophosphate hydrate + 2 a sulfur acceptor <=> Molybdopterin in the intracellular. R09395, encoded by Psyr_1068 or Psyr_1069.
- H2O + 7,8-dihydroneopterin 3'-triphosphate(4-) <=> H(+) + diphosphate(3-) + 7,8-dihydroneopterin 3'-phosphate(2-) in the intracellular. R04638 (EC 3.6.1.-, 3.6.1.n4), no gene assigned.
- phosphate + 7,8-dihydroneopterin <=> 7,8-dihydroneopterin 3'-phosphate(2-) + H2O in the intracellular. R04621 (EC 3.6.1.-), no gene assigned.
- 2 H(+) + 2 NADPH + folate <=> 2 NADP(+) + (6S)-5,6,7,8-tetrahydrofolate in the intracellular. 5,6,7,8-tetrahydrofolate:NADP+ oxidoreductase (EC 1.5.1.3), encoded by Psyr_4737.
- 3 H(+) + 7-cyano-7-deazaguanine + 2 NADPH <=> 7-ammoniomethyl-7-deazaguanine + 2 NADP(+) in the intracellular. 7-aminomethyl-7-carbaguanine:NADP+ oxidoreductase (EC 1.7.1.13), encoded by Psyr_1907 or MetaCyc_GJ94_1942_MONOMER.
- H(+) + H2O + GTP <=> Formamidopyrimidine nucleoside triphosphate in the intracellular. GTP 8,9-hydrolase (EC 3.5.4.16), encoded by Psyr_1020 or Psyr_1845.
- H2O + Formamidopyrimidine nucleoside triphosphate <=> 2 H(+) + formate + triaminopyrimidine triphosphate in the intracellular. formamidopyrimidine nucleoside triphosphate amidohydrolase (EC 3.5.4.16), encoded by Psyr_1020 or Psyr_1845.
- H(+) + triaminopyrimidine triphosphate <=> 2,5-Diamino-6-(5'-triphosphoryl-3',4'-trihydroxy-2'-oxopentyl)- amino-4-oxopyrimidine in the intracellular. 2,5-Diaminopyrimidine nucleoside triphosphate mutase (EC 3.5.4.16), encoded by Psyr_1020 or Psyr_1845.
- H(+) + H2O + 7,8-dihydroneopterin 3'-triphosphate(4-) <=> 2,5-Diamino-6-(5'-triphosphoryl-3',4'-trihydroxy-2'-oxopentyl)- amino-4-oxopyrimidine in the intracellular. 2-Amino-4-hydroxy-6-(erythro-1,2,3-trihydroxypropyl) dihydropteridine triphosphate hydrolase (EC 3.5.4.16), encoded by Psyr_1020 or Psyr_1845.
- H(+) + H2O + 7-cyano-7-deazaguanine + ADP + phosphate <=> NH4(+) + ATP + 7-carboxy-7-deazaguanine in the intracellular. 7-carboxy-7-carbaguanine:ammonia ligase (ADP-forming) (EC 6.3.4.20), encoded by Psyr_1419.
- H(+) + 6-carboxy-5,6,7,8-tetrahydropterin <=> NH4(+) + 7-carboxy-7-deazaguanine in the intracellular. 6-carboxy-5,6,7,8-tetrahydropterin ammonia-lyase (EC 4.3.99.3), encoded by Psyr_1418.
- 3 H2O + 7,8-dihydroneopterin 3'-triphosphate(4-) <=> 2 H(+) + 3 phosphate + 7,8-dihydroneopterin in the intracellular. 2-Amino-4-hydroxy-6-(erythro-1,2,3-trihydroxypropyl) dihydropteridine triphosphate phosphohydrolase (alkaline optimum) (EC 3.1.3.1), encoded by Psyr_0872 or Psyr_4171.
- H(+) + triphosphate(4-) + 6-pyruvoyl-5,6,7,8-tetrahydropterin <=> H(+) + 7,8-dihydroneopterin 3'-triphosphate(4-) in the intracellular. 2-amino-4-hydroxy-6-(erythro-1,2,3-trihydroxypropyl) dihydropteridine triphosphate lyase (EC 4.2.3.12), encoded by Psyr_3215 or MetaCyc_GJ94_3262_MONOMER.
- H(+) + H2O + 7,8-dihydroneopterin 3'-triphosphate(4-) <=> 2 H(+) + 6-carboxy-5,6,7,8-tetrahydropterin + triphosphate(4-) + acetaldehyde in the intracellular. 7,8-dihydroneopterin 3'-triphosphate acetaldehyde-lyase (6-carboxy-5,6,7,8-tetrahydropterin and triphosphate-forming) (EC 4.1.2.50), encoded by Psyr_3215.

Subsystem: Folate biosynthesis